Cardiolipin Biosynthesis CL(10:0/18:2(9Z,11Z)/23:0/25:0) (SMP0178804)

Organism: Homo sapiens
Category: Metabolite Pathway / Metabolic

Summary:
Cardiolipin (CL) is an important component of the inner mitochondrial membrane where it constitutes about 20% of the total lipid composition. It is essential for the optimal function of numerous enzymes that are involved in mitochondrial energy metabolism (Wikipedia). Cardiolipin biosynthesis occurs mainly in the mitochondria, but there also exists an alternative synthesis route for CDP-diacylglycerol that takes place in the endoplasmic reticulum. This second route may supplement this pathway. All membrane-localized enzymes are coloured dark green in the image. First, dihydroxyacetone phosphate (or glycerone phosphate) from glycolysis is used by the cytosolic enzyme glycerol-3-phosphate dehydrogenase [NAD(+)] to synthesize sn-glycerol 3-phosphate. Second, the mitochondrial outer membrane enzyme glycerol-3-phosphate acyltransferase esterifies an acyl-group to the sn-1 position of sn-glycerol 3-phosphate to form 1-acyl-sn-glycerol 3-phosphate (lysophosphatidic acid or LPA). Third, the enzyme 1-acyl-sn-glycerol-3-phosphate acyltransferase converts LPA into phosphatidic acid (PA or 1,2-diacyl-sn-glycerol 3-phosphate) by esterifying an acyl-group to the sn-2 position of the glycerol backbone. PA is then transferred to the inner mitochondrial membrane to continue cardiolipin synthesis. Fourth, magnesium-dependent phosphatidate cytidylyltransferase catalyzes the conversion of PA into CDP-diacylglycerol. Fifth, CDP-diacylglycerol--glycerol-3-phosphate 3-phosphatidyltransferase synthesizes phosphatidylglycerophosphate (PGP). Sixth, phosphatidylglycerophosphatase and protein-tyrosine phosphatase dephosphorylates PGP to form phosphatidylglycerol (PG). Last, cardiolipin synthase catalyzes the synthesis of cardiolipin by transferring a phosphatidyl group from a second CDP-diacylglycerol to PG. It requires a divalent metal cation cofactor.

References:
PMID 16678169, PMID 21173190, PMID 22409430, PMID 18238778, PMID 16460752, PMID 24549054, PMID 7772607, PMID 14702039, PMID 17974005